blankName (saracardoso/Metabolic_Models): Fatty acid activation (endoplasmic reticular)
Organism: Homo sapiens
55 reactions and 11 genes.

- AMP + lauroyl-CoA + PPi => ATP + CoA + lauric acid in the endoplasmic reticulum. MAR02942 (EC 6.2.1.3), encoded by ACSL4 or ACSBG1 or ACSL3 or ACSBG2 or SLC27A2 or ACSL1 or ACSL6 or ACSL5 or MEIKIN. Closed in the default model.
- AMP + PPi + tridecanoyl-CoA => ATP + CoA + tridecylic acid in the endoplasmic reticulum. MAR02943 (EC 6.2.1.3), encoded by ACSL4 or ACSBG1 or ACSL3 or ACSBG2 or SLC27A2 or ACSL1 or ACSL6 or ACSL5 or MEIKIN. Closed in the default model.
- AMP + myristoyl-CoA + PPi => ATP + CoA + myristic acid in the endoplasmic reticulum. MAR02944 (EC 6.2.1.3), encoded by ACSL4 or ACSBG1 or ACSL3 or ACSBG2 or SLC27A2 or ACSL1 or ACSL6 or ACSL5 or MEIKIN. Closed in the default model.
- 5-tetradecenoyl-CoA + AMP + PPi => ATP + CoA + physeteric acid in the endoplasmic reticulum. MAR02945 (EC 6.2.1.3), encoded by ACSL4 or ACSBG1 or ACSL3 or ACSBG2 or SLC27A2 or ACSL1 or ACSL6 or ACSL5 or MEIKIN. Closed in the default model.
- (9E)-tetradecenoic acid + ATP + CoA => (9E)-tetradecenoyl-CoA + AMP + PPi in the endoplasmic reticulum. MAR02946 (EC 6.2.1.3), encoded by ACSL4 or ACSBG1 or ACSL3 or ACSBG2 or SLC27A2 or ACSL1 or ACSL6 or ACSL5 or MEIKIN. Closed in the default model.
- (7Z)-tetradecenoic acid + ATP + CoA => (7Z)-tetradecenoyl-CoA + AMP + PPi in the endoplasmic reticulum. MAR02947 (EC 6.2.1.3), encoded by ACSL4 or ACSBG1 or ACSL3 or ACSBG2 or SLC27A2 or ACSL1 or ACSL6 or ACSL5 or MEIKIN. Closed in the default model.
- AMP + pentadecanoyl-CoA + PPi => ATP + CoA + pentadecylic acid in the endoplasmic reticulum. MAR02948 (EC 6.2.1.3), encoded by ACSL4 or ACSBG1 or ACSL3 or ACSBG2 or SLC27A2 or ACSL1 or ACSL6 or ACSL5 or MEIKIN. Closed in the default model.
- AMP + palmitoyl-CoA + PPi => ATP + CoA + palmitate in the endoplasmic reticulum. MAR02949 (EC 6.2.1.3), encoded by ACSL4 or ACSBG1 or ACSL3 or ACSBG2 or SLC27A2 or ACSL1 or ACSL6 or ACSL5 or MEIKIN. PMID 8584017, 10548543, 17379924, 17681178, 10548543. Closed in the default model.
- 7-hexadecenoyl-CoA + AMP + PPi => 7-palmitoleic acid + ATP + CoA in the endoplasmic reticulum. MAR02951 (EC 6.2.1.3), encoded by ACSL4 or ACSBG1 or ACSL3 or ACSBG2 or SLC27A2 or ACSL1 or ACSL6 or ACSL5 or MEIKIN. Closed in the default model.
- AMP + palmitoleoyl-CoA + PPi => ATP + CoA + palmitolate in the endoplasmic reticulum. MAR02952 (EC 6.2.1.3), encoded by ACSL4 or ACSBG1 or ACSL3 or ACSBG2 or SLC27A2 or ACSL1 or ACSL6 or ACSL5 or MEIKIN. PMID 8584017, 9784915, 10479480. Closed in the default model.
- AMP + heptadecanoyl-CoA + PPi => ATP + CoA + margaric acid in the endoplasmic reticulum. MAR02954 (EC 6.2.1.3), encoded by ACSL4 or ACSBG1 or ACSL3 or ACSBG2 or SLC27A2 or ACSL1 or ACSL6 or ACSL5 or MEIKIN. Closed in the default model.
- (10Z)-heptadecenoic acid + ATP + CoA => (10Z)-heptadecenoyl-CoA + AMP + PPi in the endoplasmic reticulum. MAR02955 (EC 6.2.1.3), encoded by ACSL4 or ACSBG1 or ACSL3 or ACSBG2 or SLC27A2 or ACSL1 or ACSL6 or ACSL5 or MEIKIN. Closed in the default model.
- 9-heptadecenoyl-CoA + AMP + PPi => 9-heptadecylenic acid + ATP + CoA in the endoplasmic reticulum. MAR02956 (EC 6.2.1.3), encoded by ACSL4 or ACSBG1 or ACSL3 or ACSBG2 or SLC27A2 or ACSL1 or ACSL6 or ACSL5 or MEIKIN. Closed in the default model.
- AMP + PPi + stearoyl-CoA => ATP + CoA + stearate in the endoplasmic reticulum. MAR02957 (EC 6.2.1.3), encoded by ACSL4 or ACSBG1 or ACOT2 or ACSL3 or ACSBG2 or SLC27A2 or ACSL1 or ACSL6 or ACOT4 or ACSL5 or MEIKIN. PMID 8584017. Closed in the default model.
- ATP + CoA + oleate => AMP + oleoyl-CoA + PPi in the endoplasmic reticulum. MAR02959 (EC 6.2.1.3), encoded by ACSL4 or ACSBG1 or ACSL3 or ACSBG2 or SLC27A2 or ACSL1 or ACSL6 or ACSL5 or MEIKIN. PMID 8584017. Closed in the default model.
- (9E)-octadecenoyl-CoA + AMP + PPi => ATP + CoA + elaidate in the endoplasmic reticulum. MAR02961 (EC 6.2.1.3), encoded by ACSL4 or ACSBG1 or ACSL3 or ACSBG2 or SLC27A2 or ACSL1 or ACSL6 or ACSL5 or MEIKIN. Closed in the default model.
- (13Z)-octadecenoic acid + ATP + CoA => (13Z)-octadecenoyl-CoA + AMP + PPi in the endoplasmic reticulum. MAR02962 (EC 6.2.1.3), encoded by ACSL4 or ACSBG1 or ACSL3 or ACSBG2 or SLC27A2 or ACSL1 or ACSL6 or ACSL5 or MEIKIN. Closed in the default model.
- AMP + cis-vaccenoyl-CoA + PPi => ATP + cis-vaccenic acid + CoA in the endoplasmic reticulum. MAR02963 (EC 6.2.1.3), encoded by ACSL4 or ACSBG1 or ACSL3 or ACSBG2 or SLC27A2 or ACSL1 or ACSL6 or ACSL5 or MEIKIN. Closed in the default model.
- (6Z,9Z)-octadecadienoic acid + ATP + CoA => (6Z,9Z)-octadecadienoyl-CoA + AMP + PPi in the endoplasmic reticulum. MAR02964 (EC 6.2.1.3), encoded by ACSL4 or ACSBG1 or ACSL3 or ACSBG2 or SLC27A2 or ACSL1 or ACSL6 or ACSL5 or MEIKIN. Closed in the default model.
- AMP + nonadecanoyl-CoA + PPi => ATP + CoA + nonadecylic acid in the endoplasmic reticulum. MAR02965 (EC 6.2.1.3), encoded by ACSL4 or ACSBG1 or ACSL3 or ACSBG2 or SLC27A2 or ACSL1 or ACSL6 or ACSL5 or MEIKIN. Closed in the default model.
- AMP + eicosanoyl-CoA + PPi => ATP + CoA + eicosanoate in the endoplasmic reticulum. MAR02966 (EC 6.2.1.3), encoded by ACSL4 or ACSBG1 or ACSL3 or ACSBG2 or SLC27A2 or ACSL1 or ACSL6 or ACSL5 or MEIKIN. Closed in the default model.
- (11Z)-eicosenoyl-CoA + AMP + PPi => ATP + cis-gondoic acid + CoA in the endoplasmic reticulum. MAR02967 (EC 6.2.1.3), encoded by ACSL4 or ACSBG1 or ACSL3 or ACSBG2 or SLC27A2 or ACSL1 or ACSL6 or ACSL5 or MEIKIN. Closed in the default model.
- (13Z)-eicosenoic acid + ATP + CoA => (13Z)-eicosenoyl-CoA + AMP + PPi in the endoplasmic reticulum. MAR02968 (EC 6.2.1.3), encoded by ACSL4 or ACSBG1 or ACSL3 or ACSBG2 or SLC27A2 or ACSL1 or ACSL6 or ACSL5 or MEIKIN. Closed in the default model.
- 9-eicosenoic acid + ATP + CoA => 9-eicosenoyl-CoA + AMP + PPi in the endoplasmic reticulum. MAR02969 (EC 6.2.1.3), encoded by ACSL4 or ACSBG1 or ACSL3 or ACSBG2 or SLC27A2 or ACSL1 or ACSL6 or ACSL5 or MEIKIN. Closed in the default model.
- (8Z,11Z)-eicosadienoyl-CoA + AMP + PPi => 8,11-eicosadienoic acid + ATP + CoA in the endoplasmic reticulum. MAR02970 (EC 6.2.1.3), encoded by ACSL4 or ACSBG1 or ACSL3 or ACSBG2 or SLC27A2 or ACSL1 or ACSL6 or ACSL5 or MEIKIN. Closed in the default model.
- (5Z,8Z,11Z)-eicosatrienoyl-CoA + AMP + PPi => ATP + CoA + mead acid in the endoplasmic reticulum. MAR02971 (EC 6.2.1.3), encoded by ACSL4 or ACSBG1 or ACSL3 or ACSBG2 or SLC27A2 or ACSL1 or ACSL6 or ACSL5 or MEIKIN. Closed in the default model.
- AMP + heneicosanoyl-CoA + PPi => ATP + CoA + henicosanoic acid in the endoplasmic reticulum. MAR02972 (EC 6.2.1.3), encoded by ACSL4 or ACSBG1 or ACSL3 or ACSBG2 or SLC27A2 or ACSL1 or ACSL6 or ACSL5 or MEIKIN. Closed in the default model.
- AMP + docosanoyl-CoA + PPi => ATP + behenic acid + CoA in the endoplasmic reticulum. MAR02973 (EC 6.2.1.3), encoded by ACSL4 or ACSBG1 or ACSL3 or ACSBG2 or SLC27A2 or ACSL1 or ACSL6 or ACSL5 or MEIKIN. Closed in the default model.
- (13Z)-docosenoyl-CoA + AMP + PPi => ATP + cis-erucic acid + CoA in the endoplasmic reticulum. MAR02974 (EC 6.2.1.3), encoded by ACSL4 or ACSBG1 or ACSL3 or ACSBG2 or SLC27A2 or ACSL1 or ACSL6 or ACSL5 or MEIKIN. Closed in the default model.
- (11Z)-docosenoyl-CoA + AMP + PPi => ATP + cis-cetoleic acid + CoA in the endoplasmic reticulum. MAR02975 (EC 6.2.1.3), encoded by ACSL4 or ACSBG1 or ACSL3 or ACSBG2 or SLC27A2 or ACSL1 or ACSL6 or ACSL5 or MEIKIN. Closed in the default model.
- AMP + PPi + tricosanoyl-CoA => ATP + CoA + tricosanoic acid in the endoplasmic reticulum. MAR02976 (EC 6.2.1.3), encoded by ACSL4 or ACSBG1 or ACSL3 or ACSBG2 or SLC27A2 or ACSL1 or ACSL6 or ACSL5 or MEIKIN. Closed in the default model.
- AMP + PPi + tetracosanoyl-CoA => ATP + CoA + lignocerate in the endoplasmic reticulum. MAR02977 (EC 6.2.1.3), encoded by ACSL4 or ACSBG1 or ACSL3 or ACSBG2 or SLC27A2 or ACSL1 or ACSL6 or ACSL5 or MEIKIN. Closed in the default model.
- (15Z)-tetracosenoyl-CoA + AMP + PPi => ATP + CoA + nervonic acid in the endoplasmic reticulum. MAR02978 (EC 6.2.1.3), encoded by ACSL4 or ACSBG1 or ACSL3 or ACSBG2 or SLC27A2 or ACSL1 or ACSL6 or ACSL5 or MEIKIN. Closed in the default model.
- AMP + hexacosanoyl-CoA + PPi => ATP + cerotic acid + CoA in the endoplasmic reticulum. MAR02979 (EC 6.2.1.3), encoded by ACSL4 or ACSBG1 or ACSL3 or ACSBG2 or SLC27A2 or ACSL1 or ACSL6 or ACSL5 or MEIKIN. Closed in the default model.
- AMP + hexacosenoyl-CoA + PPi => ATP + CoA + ximenic acid in the endoplasmic reticulum. MAR02980 (EC 6.2.1.3), encoded by ACSL4 or ACSBG1 or ACSL3 or ACSBG2 or SLC27A2 or ACSL1 or ACSL6 or ACSL5 or MEIKIN. Closed in the default model.
- AMP + linolenoyl-CoA + PPi <=> ATP + CoA + linolenate in the endoplasmic reticulum. MAR02981 (EC 6.2.1.3), encoded by ACSL4 or ACSBG1 or ACSL3 or ACSBG2 or SLC27A2 or ACSL1 or ACSL6 or ACSL5 or MEIKIN.
- (6Z,9Z,12Z,15Z)-octadecatetraenoyl-CoA + AMP + PPi <=> ATP + CoA + stearidonic acid in the endoplasmic reticulum. MAR02982 (EC 6.2.1.3), encoded by ACSL4 or ACSBG1 or ACSL3 or ACSBG2 or SLC27A2 or ACSL1 or ACSL6 or ACSL5 or MEIKIN.
- (8Z,11Z,14Z,17Z)-eicosatetraenoyl-CoA + AMP + PPi => ATP + CoA + omega-3-arachidonic acid in the endoplasmic reticulum. MAR02983 (EC 6.2.1.3), encoded by ACSL4 or ACSBG1 or ACSL3 or ACSBG2 or SLC27A2 or ACSL1 or ACSL6 or ACSL5 or MEIKIN. Closed in the default model.
- (5Z,8Z,11Z,14Z,17Z)-eicosapentaenoyl-CoA + AMP + PPi => ATP + CoA + EPA in the endoplasmic reticulum. MAR02984 (EC 6.2.1.3), encoded by ACSL4 or ACSBG1 or ACSL3 or ACSBG2 or SLC27A2 or ACSL1 or ACSL6 or ACSL5 or MEIKIN. PMID 10479480, 9784915, 10479480, 9784915. Closed in the default model.
- (7Z,10Z,13Z,16Z,19Z)-docosapentaenoyl-CoA + AMP + PPi => ATP + CoA + DPA in the endoplasmic reticulum. MAR02985 (EC 6.2.1.3), encoded by ACSL4 or ACSBG1 or ACSL3 or ACSBG2 or SLC27A2 or ACSL1 or ACSL6 or ACSL5 or MEIKIN. Closed in the default model.
- (9Z,12Z,15Z,18Z,21Z)-TPA + ATP + CoA => (9Z,12Z,15Z,18Z,21Z)-tetracosapentaenoyl-CoA + AMP + PPi in the endoplasmic reticulum. MAR02986 (EC 6.2.1.3), encoded by ACSL4 or ACSBG1 or ACSL3 or ACSBG2 or SLC27A2 or ACSL1 or ACSL6 or ACSL5 or MEIKIN. Closed in the default model.
- (6Z,9Z,12Z,15Z,18Z,21Z)-THA + ATP + CoA => (6Z,9Z,12Z,15Z,18Z,21Z)-tetracosahexaenoyl-CoA + AMP + PPi in the endoplasmic reticulum. MAR02987 (EC 6.2.1.3), encoded by ACSL4 or ACSBG1 or ACSL3 or ACSBG2 or SLC27A2 or ACSL1 or ACSL6 or ACSL5 or MEIKIN. PMID 9784915, 9784915. Closed in the default model.
- (4Z,7Z,10Z,13Z,16Z,19Z)-docosahexaenoyl-CoA + AMP + PPi => ATP + CoA + DHA in the endoplasmic reticulum. MAR02988 (EC 6.2.1.3), encoded by ACSL4 or ACSBG1 or ACSL3 or ACSBG2 or SLC27A2 or ACSL1 or ACSL6 or ACSL5 or MEIKIN. Closed in the default model.
- (11Z,14Z,17Z)-eicosatrienoic acid + ATP + CoA => (11Z,14Z,17Z)-eicosatrienoyl-CoA + AMP + PPi in the endoplasmic reticulum. MAR02989 (EC 6.2.1.3), encoded by ACSL4 or ACSBG1 or ACSL3 or ACSBG2 or SLC27A2 or ACSL1 or ACSL6 or ACSL5 or MEIKIN. Closed in the default model.
- 13,16,19-docosatrienoic acid + ATP + CoA => 13,16,19-docosatrienoyl-CoA + AMP + PPi in the endoplasmic reticulum. MAR02990 (EC 6.2.1.3), encoded by ACSL4 or ACSBG1 or ACSL3 or ACSBG2 or SLC27A2 or ACSL1 or ACSL6 or ACSL5 or MEIKIN. Closed in the default model.
- AMP + linoleoyl-CoA + PPi <=> ATP + CoA + linoleate in the endoplasmic reticulum. MAR02991 (EC 6.2.1.3), encoded by ACSL4 or ACSBG1 or ACSL3 or ACSBG2 or SLC27A2 or ACSL1 or ACSL6 or ACSL5 or MEIKIN. PMID 8584017.
- AMP + gamma-linolenoyl-CoA + PPi => ATP + CoA + gamma-linolenate in the endoplasmic reticulum. MAR02992 (EC 6.2.1.3), encoded by ACSL4 or ACSBG1 or ACSL3 or ACSBG2 or SLC27A2 or ACSL1 or ACSL6 or ACSL5 or MEIKIN. PMID 8584017. Closed in the default model.
- AMP + dihomo-gamma-linolenoyl-CoA + PPi => ATP + CoA + dihomo-gamma-linolenate in the endoplasmic reticulum. MAR02994 (EC 6.2.1.3), encoded by ACSL4 or ACSBG1 or ACSL3 or ACSBG2 or SLC27A2 or ACSL1 or ACSL6 or ACSL5 or MEIKIN. Closed in the default model.
- AMP + arachidonyl-CoA + PPi => arachidonate + ATP + CoA in the endoplasmic reticulum. MAR02996 (EC 6.2.1.3), encoded by ACSL4 or ACSBG1 or ACSL3 or ACSBG2 or SLC27A2 or ACSL1 or ACSL6 or ACSL5 or MEIKIN. PMID 8584017, 12525535, 11889465. Closed in the default model.
- (7Z,10Z,13Z,16Z)-docosatetraenoyl-CoA + AMP + PPi => adrenic acid + ATP + CoA in the endoplasmic reticulum. MAR02998 (EC 6.2.1.3), encoded by ACSL4 or ACSBG1 or ACSL3 or ACSBG2 or SLC27A2 or ACSL1 or ACSL6 or ACSL5 or MEIKIN. Closed in the default model.
- (9Z,12Z,15Z,18Z)-TTA + ATP + CoA => (9Z,12Z,15Z,18Z)-tetracosatetraenoyl-CoA + AMP + PPi in the endoplasmic reticulum. MAR02999 (EC 6.2.1.3), encoded by ACSL4 or ACSBG1 or ACSL3 or ACSBG2 or SLC27A2 or ACSL1 or ACSL6 or ACSL5 or MEIKIN. Closed in the default model.
- (6Z,9Z,12Z,15Z,18Z)-TPA + ATP + CoA => (6Z,9Z,12Z,15Z,18Z)-tetracosapentaenoyl-CoA + AMP + PPi in the endoplasmic reticulum. MAR03000 (EC 6.2.1.3), encoded by ACSL4 or ACSBG1 or ACSL3 or ACSBG2 or SLC27A2 or ACSL1 or ACSL6 or ACSL5 or MEIKIN. PMID 10479480, 9784915, 10479480, 9784915. Closed in the default model.
- (4Z,7Z,10Z,13Z,16Z)-DPA + ATP + CoA => (4Z,7Z,10Z,13Z,16Z)-docosapentaenoyl-CoA + AMP + PPi in the endoplasmic reticulum. MAR03001 (EC 6.2.1.3), encoded by ACSL4 or ACSBG1 or ACSL3 or ACSBG2 or SLC27A2 or ACSL1 or ACSL6 or ACSL5 or MEIKIN. Closed in the default model.
- (11Z,14Z)-eicosadienoic acid + ATP + CoA => (11Z,14Z)-eicosadienoyl-CoA + AMP + PPi in the endoplasmic reticulum. MAR03002 (EC 6.2.1.3), encoded by ACSL4 or ACSBG1 or ACSL3 or ACSBG2 or SLC27A2 or ACSL1 or ACSL6 or ACSL5 or MEIKIN. Closed in the default model.
- (13Z,16Z)-docosadienoic acid + ATP + CoA => (13Z,16Z)-docosadienoyl-CoA + AMP + PPi in the endoplasmic reticulum. MAR03003 (EC 6.2.1.3), encoded by ACSL4 or ACSBG1 or ACSL3 or ACSBG2 or SLC27A2 or ACSL1 or ACSL6 or ACSL5 or MEIKIN. Closed in the default model.